One subsystem of Lactobacillus harbinensis DSM 16991 (Tjmoutinho/Lactobacillus), a genome-scale metabolic model of Schleiferilactobacillus harbinensis DSM 16991: 10 reactions and 9 genes.
The model file names no subsystems; reactions are grouped by the subsystem or pathway that their identifiers have in BiGG, VMH, KEGG or MetaCyc, so a group may be only a fragment of its pathway.

1. N-Ribosylnicotinamide:orthophosphate ribosyltransferase, EC 2.4.2.1
   Phosphate + N-Ribosylnicotinamide <=> H+ + Nicotinamide + Ribose 1-phosphate  (cytosol)
   Genes: 1122147_._3_._peg_._2600

2. Nicotinamide amidohydrolase, EC 3.5.1.19, 3.5.1.4
   H2O + Nicotinamide => NH3 + Niacin  (cytosol)
   Genes: 1122147_._3_._peg_._2071

3. Nicotinate D-ribonucleoside:orthophosphate ribosyltransferase, EC 2.4.2.1
   Phosphate + Nicotinate D-ribonucleoside <=> H+ + Niacin + Ribose 1-phosphate  (cytosol)
   Genes: 1122147_._3_._peg_._2600

4. Nicotinate D-ribonucleotide:diphosphate phosphoribosyltransferase, EC 2.4.2.11
   PPi + Nicotinate ribonucleotide <=> PRPP + Niacin  (cytosol)
   Genes: 1122147_._3_._peg_._2072 or 1122147_._3_._peg_._2387

5. Nicotinate-nucleotide:pyrophosphate phosphoribosyltransferase (carboxylating), EC 2.4.2.19
   H+ + PRPP + Quinolinate => CO2 + PPi + Nicotinate ribonucleotide  (cytosol)
   Genes: 1122147_._3_._peg_._2149

6. ATP:nicotinamide-nucleotide adenylyltransferase, EC 2.7.7.1, 2.7.7.18
   ATP + Nicotinate ribonucleotide <=> PPi + Deamido-NAD  (cytosol)
   Genes: 1122147_._3_._peg_._1639 or 1122147_._3_._peg_._1639

7. deamido-NAD+:ammonia ligase (AMP-forming), EC 6.3.1.5, 6.3.5.1
   ATP + NH3 + Deamido-NAD => NAD + PPi + AMP + 2 H+  (cytosol)
   Genes: 1122147_._3_._peg_._2388

8. ATP:N-ribosylnicotinamide 5'-phosphotransferase, EC 2.7.1.22
   ATP + N-Ribosylnicotinamide <=> ADP + H+ + Nicotinamide ribonucleotide  (cytosol)
   Genes: 1122147_._3_._peg_._722

9. ATP:nicotinamide-nucleotide adenylyltransferase, EC 2.7.7.1, 2.7.7.18
   ATP + Nicotinamide ribonucleotide <=> NAD + PPi  (cytosol)
   Genes: 1122147_._3_._peg_._1639

10. ATP:NAD+ 2'-phosphotransferase, EC 2.7.1.23
   ATP + NAD <=> NADP + ADP + H+  (cytosol)
   Genes: 1122147_._3_._peg_._370

Subsystem: Nicotinate and nicotinamide metabolism